One subsystem of EMBL GEMs Lactobacillus intestinalis DSM 6629, a genome-scale metabolic model of Lactobacillus intestinalis DSM 6629: 3 reactions and 3 genes.
The model file names no subsystems; reactions are grouped by the subsystem or pathway that their identifiers have in BiGG, VMH, KEGG or MetaCyc, so a group may be only a fragment of its pathway.

- AMP + Inorganic triphosphate ⇌ ADP + Diphosphate in the cytosol. Adenylate kinase (Inorganic triphosphate) (EC 2.7.4.3), encoded by KBW87_RS01550 [WP_004045560_1].
- CMP + H+ + H2O → Ammonium + UMP in the cytosol. CMP deaminase (EC 3.5.4.12), encoded by KBW87_RS01010 [WP_004045761_1].
- ATP + Ammonium + UTP → ADP + CTP + 2 H+ + Phosphate in the cytosol. CTP synthase  NH3 (EC 6.3.4.2), encoded by pyrG [WP_004045719_1].

Genes: KBW87_RS01550, KBW87_RS01010, pyrG

Subsystem: Nucleotide Metabolism